A KEGG organism pathway
Organism: Ruegeria sp. TM1040 (Prokaryotes > Bacteria > Alphaproteobacteria > Ruegeria)
Derived from the reference map by orthology, which does not show that the pathway is active here.

[Reaction sequence 1]
Step 1: Pyruvate => (S)-2-Acetolactate. (S)-2-Acetolactate + CO2 <=> 2 Pyruvate (R00226, EC 2.2.1.6). Catalysed by acetolactate synthase I/II/III large subunit: TM1040_0875, TM1040_1530, TM1040_1932, TM1040_3213; acetolactate synthase I/III small subunit: TM1040_0874.
Step 2: (S)-2-Acetolactate <=> 3-Hydroxy-3-methyl-2-oxobutanoic acid (R05071, EC 1.1.1.86). Catalysed by ketol-acid reductoisomerase: TM1040_2303.
Step 3: 3-Hydroxy-3-methyl-2-oxobutanoic acid => (R)-2,3-Dihydroxy-3-methylbutanoate. (R)-2,3-Dihydroxy-3-methylbutanoate + NADP+ <=> 3-Hydroxy-3-methyl-2-oxobutanoic acid + NADPH + H+ (R04440, EC 1.1.1.86). Catalysed by ketol-acid reductoisomerase: TM1040_2303.
- Alternative to steps 2-3: (S)-2-Acetolactate => (R)-2,3-Dihydroxy-3-methylbutanoate. (R)-2,3-Dihydroxy-3-methylbutanoate + NADP+ <=> (S)-2-Acetolactate + NADPH + H+ (R04439, EC 1.1.1.86). Catalysed by ketol-acid reductoisomerase: TM1040_2303.
Step 4: (R)-2,3-Dihydroxy-3-methylbutanoate => 3-Methyl-2-oxobutanoic acid. (R)-2,3-Dihydroxy-3-methylbutanoate <=> 3-Methyl-2-oxobutanoic acid + H2O (R04441, EC 4.2.1.9). Catalysed by dihydroxy-acid dehydratase: TM1040_2486.
Step 5: 3-Methyl-2-oxobutanoic acid <=> L-Valine. L-Valine + 2-Oxoglutarate <=> 3-Methyl-2-oxobutanoic acid + L-Glutamate (R01214, EC 2.6.1.42). Catalysed by branched-chain amino acid aminotransferase: TM1040_2926, aminotransferase (TM1040_3729).
Step 6: New starting compound: 2-Oxobutanoate => (S)-2-Aceto-2-hydroxybutanoate. Pyruvate + 2-Oxobutanoate <=> (S)-2-Aceto-2-hydroxybutanoate + CO2 (R08648, EC 2.2.1.6). Catalysed by acetolactate synthase I/II/III large subunit: TM1040_0875, TM1040_1530, TM1040_1932, TM1040_3213; acetolactate synthase I/III small subunit: TM1040_0874.
Step 7: (S)-2-Aceto-2-hydroxybutanoate <=> (R)-3-Hydroxy-3-methyl-2-oxopentanoate (R05069, EC 1.1.1.86). Catalysed by ketol-acid reductoisomerase: TM1040_2303.
Step 8: (R)-3-Hydroxy-3-methyl-2-oxopentanoate => (R)-2,3-Dihydroxy-3-methylpentanoate. (R)-2,3-Dihydroxy-3-methylpentanoate + NADP+ <=> (R)-3-Hydroxy-3-methyl-2-oxopentanoate + NADPH + H+ (R05068, EC 1.1.1.86). Catalysed by ketol-acid reductoisomerase: TM1040_2303.
Step 9: (R)-2,3-Dihydroxy-3-methylpentanoate => (S)-3-Methyl-2-oxopentanoic acid. (R)-2,3-Dihydroxy-3-methylpentanoate <=> (S)-3-Methyl-2-oxopentanoic acid + H2O (R05070, EC 4.2.1.9). Catalysed by dihydroxy-acid dehydratase: TM1040_2486.
Step 10: (S)-3-Methyl-2-oxopentanoic acid <=> L-Isoleucine. L-Isoleucine + 2-Oxoglutarate <=> (S)-3-Methyl-2-oxopentanoic acid + L-Glutamate (R02199, EC 2.6.1.42). Catalysed by branched-chain amino acid aminotransferase: TM1040_2926, aminotransferase.

[Reaction sequence 2]
Step 1: Oxaloacetate + Acetyl-CoA => Citrate. Citrate + CoA <=> Acetyl-CoA + H2O + Oxaloacetate (R00351, EC 2.3.3.1). Catalysed by citrate synthase: gltA (TM1040_1132).
Step 2: Citrate => Isocitrate. Citrate <=> cis-Aconitate + H2O (R01325, EC 4.2.1.3). Catalysed by aconitate hydratase 2 / 2-methylisocitrate dehydratase: TM1040_1026; aconitate hydratase A / 2-methylisocitrate dehydratase: TM1040_1006. Then: Isocitrate <=> cis-Aconitate + H2O (R01900, EC 4.2.1.3). Catalysed by aconitate hydratase 2 / 2-methylisocitrate dehydratase: TM1040_1026; aconitate hydratase A / 2-methylisocitrate dehydratase: TM1040_1006. Alternatively: Citrate <=> Isocitrate (R01324, EC 4.2.1.3). Catalysed by aconitate hydratase 2 / 2-methylisocitrate dehydratase: TM1040_1026; aconitate hydratase A / 2-methylisocitrate dehydratase: TM1040_1006.
Step 3: Isocitrate => 2-Oxoglutarate. Isocitrate + NADP+ <=> Oxalosuccinate + NADPH + H+ (R01899, EC 1.1.1.42). Catalysed by isocitrate dehydrogenase: TM1040_0477. Then: Oxalosuccinate <=> 2-Oxoglutarate + CO2 (R00268, EC 1.1.1.42). Catalysed by isocitrate dehydrogenase: TM1040_0477. Alternatively: Isocitrate + NADP+ <=> 2-Oxoglutarate + CO2 + NADPH + H+ (R00267, EC 1.1.1.42). Catalysed by isocitrate dehydrogenase: TM1040_0477.

[Reaction sequence 3]
Step 1: L-Glutamate => N-Acetyl-L-glutamate. Acetyl-CoA + L-Glutamate <=> CoA + N-Acetyl-L-glutamate (R00259, EC 2.3.1.1). Catalysed by glutamate N-acetyltransferase / amino-acid N-acetyltransferase: TM1040_2915.
Step 2: N-Acetyl-L-glutamate => N-Acetyl-L-glutamate 5-phosphate. ATP + N-Acetyl-L-glutamate <=> ADP + N-Acetyl-L-glutamate 5-phosphate (R02649, EC 2.7.2.8). Catalysed by acetylglutamate kinase: TM1040_0301.
Step 3: N-Acetyl-L-glutamate 5-phosphate => N-Acetyl-L-glutamate 5-semialdehyde. N-Acetyl-L-glutamate 5-semialdehyde + Orthophosphate + NADP+ <=> N-Acetyl-L-glutamate 5-phosphate + NADPH + H+ (R03443, EC 1.2.1.38). Catalysed by N-acetyl-gamma-glutamyl-phosphate reductase: TM1040_1123.
Step 4: N-Acetyl-L-glutamate 5-semialdehyde => N-Acetylornithine. N-Acetylornithine + 2-Oxoglutarate <=> N-Acetyl-L-glutamate 5-semialdehyde + L-Glutamate (R02283, EC 2.6.1.11). Catalysed by acetylornithine/N-succinyldiaminopimelate aminotransferase: TM1040_0665.
Step 5: N-Acetylornithine => L-Ornithine. N-Acetylornithine + H2O <=> Acetate + L-Ornithine (R00669, EC 3.5.1.16). Catalysed by acetylornithine deacetylase: TM1040_0717, TM1040_3265. Alternatively: N-Acetylornithine + L-Glutamate <=> L-Ornithine + N-Acetyl-L-glutamate (R02282, EC 2.3.1.35). Catalysed by glutamate N-acetyltransferase / amino-acid N-acetyltransferase: TM1040_2915.

[Reaction sequence 4]
Step 1: 3-Methyl-2-oxobutanoic acid + Acetyl-CoA => alpha-Isopropylmalate. alpha-Isopropylmalate + CoA <=> Acetyl-CoA + 3-Methyl-2-oxobutanoic acid + H2O (R01213, EC 2.3.3.13). Catalysed by 2-isopropylmalate synthase: TM1040_1154, TM1040_2282.
Step 2: alpha-Isopropylmalate => (2R,3S)-3-Isopropylmalate. alpha-Isopropylmalate <=> 2-Isopropylmaleate + H2O (R03968, EC 4.2.1.33). Catalysed by 3-isopropylmalate/(R)-2-methylmalate dehydratase large subunit: TM1040_2508; 3-isopropylmalate/(R)-2-methylmalate dehydratase small subunit: TM1040_2509. Then: (2R,3S)-3-Isopropylmalate <=> 2-Isopropylmaleate + H2O (R04001, EC 4.2.1.33). Catalysed by 3-isopropylmalate/(R)-2-methylmalate dehydratase large subunit: TM1040_2508; 3-isopropylmalate/(R)-2-methylmalate dehydratase small subunit: TM1040_2509.
Step 3: (2R,3S)-3-Isopropylmalate => 4-Methyl-2-oxopentanoate. (2R,3S)-3-Isopropylmalate + NAD+ <=> (2S)-2-Isopropyl-3-oxosuccinate + NADH + H+ (R04426, EC 1.1.1.85). Catalysed by 3-isopropylmalate dehydrogenase: TM1040_3762. Then: 4-Methyl-2-oxopentanoate + CO2 <=> (2S)-2-Isopropyl-3-oxosuccinate (R01652). Non-enzymatic.

[Reaction sequence 5]
Step 1: L-Aspartate => 4-Phospho-L-aspartate. ATP + L-Aspartate <=> ADP + 4-Phospho-L-aspartate (R00480, EC 2.7.2.4). Catalysed by aspartate kinase: TM1040_0554, TM1040_1934.
Step 2: 4-Phospho-L-aspartate => L-Aspartate 4-semialdehyde. L-Aspartate 4-semialdehyde + Orthophosphate + NADP+ <=> 4-Phospho-L-aspartate + NADPH + H+ (R02291, EC 1.2.1.11). Catalysed by aspartate-semialdehyde dehydrogenase: TM1040_3459.
Step 3: L-Aspartate 4-semialdehyde => L-2,4-Diaminobutanoate. L-Glutamate + L-Aspartate 4-semialdehyde <=> 2-Oxoglutarate + L-2,4-Diaminobutanoate (R06977, EC 2.6.1.76). Catalysed by diaminobutyrate-2-oxoglutarate transaminase: TM1040_0552.
Step 4: L-2,4-Diaminobutanoate => N(gamma)-Acetyldiaminobutyrate. L-2,4-Diaminobutanoate + Acetyl-CoA <=> N(gamma)-Acetyldiaminobutyrate + CoA (R06978, EC 2.3.1.178). Catalysed by L-2,4-diaminobutyric acid acetyltransferase: TM1040_0551.
Step 5: N(gamma)-Acetyldiaminobutyrate => Ectoine. N(gamma)-Acetyldiaminobutyrate <=> H2O + Ectoine (R06979, EC 4.2.1.108). Catalysed by L-ectoine synthase: TM1040_0553.

[Reaction sequence 6 (genes listed for only part of it)]
Step 1: Pyruvate => (R)-2-Methylmalate. Reaction R07399. No gene is listed for this step.
Step 2: (R)-2-Methylmalate => 2-Methylmaleate. (R)-2-Methylmalate <=> 2-Methylmaleate + H2O (R03896, EC 4.2.1.35). Catalysed by 3-isopropylmalate/(R)-2-methylmalate dehydratase large subunit: TM1040_2508; 3-isopropylmalate/(R)-2-methylmalate dehydratase small subunit: TM1040_2509.
Step 3: 2-Methylmaleate => D-erythro-3-Methylmalate. 2-Methylmaleate + H2O <=> D-erythro-3-Methylmalate (R03898, EC 4.2.1.35). Catalysed by 3-isopropylmalate/(R)-2-methylmalate dehydratase large subunit: TM1040_2508; 3-isopropylmalate/(R)-2-methylmalate dehydratase small subunit: TM1040_2509.
Step 4: D-erythro-3-Methylmalate => 2-Oxobutanoate. 2-Oxobutanoate + CO2 + NADH + H+ <=> D-erythro-3-Methylmalate + NAD+ (R00994, EC 1.1.1.85). Catalysed by 3-isopropylmalate dehydrogenase: TM1040_3762.

[Further reactions]
- Links 2-Oxoglutarate + L-Phenylalanine and L-Glutamate + Phenylpyruvate. L-Phenylalanine + 2-Oxoglutarate <=> Phenylpyruvate + L-Glutamate (R00694, EC 2.6.1.1). Catalysed by aspartate aminotransferase: TM1040_1734; aspartate aminotransferase: TM1040_2635.
- Links 2-Oxoglutarate + L-Tyrosine and L-Glutamate + 3-(4-Hydroxyphenyl)pyruvate. L-Tyrosine + 2-Oxoglutarate <=> 3-(4-Hydroxyphenyl)pyruvate + L-Glutamate (R00734, EC 2.6.1.1). Catalysed by aspartate aminotransferase: TM1040_1734; aspartate aminotransferase: TM1040_2635.
- 2-Oxoglutarate => Succinyl-CoA. 2-Oxoglutarate + CoA + NAD+ <=> Succinyl-CoA + CO2 + NADH + H+ (R08549, EC 1.2.1.105). Catalysed by 2-oxoglutarate dehydrogenase E1 component: TM1040_3511; dihydrolipoyl dehydrogenase: TM1040_1096, TM1040_2775, TM1040_3504; 2-oxoglutarate dehydrogenase E2 component (dihydrolipoamide succinyltransferase): TM1040_3510.
- 2-Oxoadipate => Glutaryl-CoA. 2-Oxoadipate + CoA + NAD+ <=> Glutaryl-CoA + CO2 + NADH + H+ (R01933, EC 1.2.1.-). Catalysed by dihydrolipoyl dehydrogenase: TM1040_1096, TM1040_2775, TM1040_3504; 2-oxoglutarate dehydrogenase E2 component (dihydrolipoamide succinyltransferase): TM1040_3510.
- Pyruvate => Acetyl-CoA. Pyruvate + CoA + NAD+ <=> Acetyl-CoA + CO2 + NADH + H+ (R00209, EC 1.2.1.104). Catalysed by pyruvate dehydrogenase E1 component subunit alpha: TM1040_1079; pyruvate dehydrogenase E1 component subunit beta: TM1040_1078; pyruvate dehydrogenase E1 component: transketolase (TM1040_2736); dihydrolipoyl dehydrogenase: TM1040_1096, TM1040_2775, TM1040_3504; pyruvate dehydrogenase E2 component (dihydrolipoyllysine-residue acetyltransferase): TM1040_1077.
- 3-Methyl-2-oxobutanoic acid => 2-Methylpropanoyl-CoA. 3-Methyl-2-oxobutanoic acid + CoA + NAD+ <=> 2-Methylpropanoyl-CoA + CO2 + NADH + H+ (R01210, EC 1.2.1.25). Catalysed by 2-oxoisovalerate dehydrogenase E1 component subunit alpha: TM1040_2778; 2-oxoisovalerate dehydrogenase E1 component subunit beta: TM1040_2777; dihydrolipoyl dehydrogenase: TM1040_1096, TM1040_2775, TM1040_3504; 2-oxoisovalerate dehydrogenase E2 component (dihydrolipoyl transacylase): TM1040_2776.
- 2-Oxobutanoate <=> (S)-2-Aminobutanoate. (S)-2-Aminobutanoate + 2-Oxoglutarate <=> 2-Oxobutanoate + L-Glutamate (R10991, EC 2.6.1.42). Catalysed by branched-chain amino acid aminotransferase: TM1040_2926, aminotransferase.
- (S)-3-Methyl-2-oxopentanoic acid => (S)-2-Methylbutanoyl-CoA. (S)-3-Methyl-2-oxopentanoic acid + CoA + NAD+ <=> (S)-2-Methylbutanoyl-CoA + CO2 + NADH + H+ (R03171, EC 1.2.1.25). Catalysed by 2-oxoisovalerate dehydrogenase E1 component subunit alpha: TM1040_2778; 2-oxoisovalerate dehydrogenase E1 component subunit beta: TM1040_2777; dihydrolipoyl dehydrogenase: TM1040_1096, TM1040_2775, TM1040_3504; 2-oxoisovalerate dehydrogenase E2 component (dihydrolipoyl transacylase): TM1040_2776.
- Oxaloacetate <=> L-Aspartate. L-Aspartate + 2-Oxoglutarate <=> Oxaloacetate + L-Glutamate (R00355, EC 2.6.1.1). Catalysed by aspartate aminotransferase: TM1040_1734; aspartate aminotransferase: TM1040_2635.
- alpha-Isopropylmalate => (2R,3S)-3-Isopropylmalate. (2R,3S)-3-Isopropylmalate <=> alpha-Isopropylmalate (R10170, EC 4.2.1.33). Catalysed by 3-isopropylmalate/(R)-2-methylmalate dehydratase large subunit: TM1040_2508; 3-isopropylmalate/(R)-2-methylmalate dehydratase small subunit: TM1040_2509.
- (2R,3S)-3-Isopropylmalate => 4-Methyl-2-oxopentanoate. (2R,3S)-3-Isopropylmalate + NAD+ <=> 4-Methyl-2-oxopentanoate + CO2 + NADH + H+ (R10052, EC 1.1.1.85). Catalysed by 3-isopropylmalate dehydrogenase: TM1040_3762.
- 4-Methyl-2-oxopentanoate <=> L-Leucine. L-Leucine + 2-Oxoglutarate <=> 4-Methyl-2-oxopentanoate + L-Glutamate (R01090, EC 2.6.1.42). Catalysed by branched-chain amino acid aminotransferase: TM1040_2926, aminotransferase.
- 4-Methyl-2-oxopentanoate => 3-Methylbutanoyl-CoA. 4-Methyl-2-oxopentanoate + CoA + NAD+ <=> 3-Methylbutanoyl-CoA + CO2 + NADH + H+ (R01651, EC 1.2.1.25). Catalysed by 2-oxoisovalerate dehydrogenase E1 component subunit alpha: TM1040_2778; 2-oxoisovalerate dehydrogenase E1 component subunit beta: TM1040_2777; dihydrolipoyl dehydrogenase: TM1040_1096, TM1040_2775, TM1040_3504; 2-oxoisovalerate dehydrogenase E2 component (dihydrolipoyl transacylase): TM1040_2776.
- L-Alanine <=> Pyruvate. L-Alanine + Glyoxylate <=> Pyruvate + Glycine (R00369, EC 2.6.1.44). Catalysed by alanine-glyoxylate transaminase / serine-glyoxylate transaminase / serine-pyruvate transaminase: TM1040_1983, TM1040_2699.
- 2-(2'-Methylthio)ethylmalic acid <=> 3-(2'-Methylthio)ethylmalic acid (R08620, EC 4.2.1.170). Catalysed by 3-isopropylmalate/(R)-2-methylmalate dehydratase large subunit: TM1040_2508.
- Links 2-Oxo-5-methylthiopentanoic acid and Homomethionine. 2-Oxo-5-methylthiopentanoic acid + L-Amino acid <=> Homomethionine + 2-Oxo acid (R08622, EC 2.6.1.-). Catalysed by branched-chain amino acid aminotransferase: TM1040_2926, aminotransferase.
- 2-(3'-Methylthio)propylmalic acid <=> 3-(3'-Methylthio)propylmalic acid (R08624, EC 4.2.1.170). Catalysed by 3-isopropylmalate/(R)-2-methylmalate dehydratase large subunit: TM1040_2508.
- Links 2-Oxo-6-methylthiohexanoic acid and Dihomomethionine. 2-Oxo-6-methylthiohexanoic acid + L-Amino acid <=> Dihomomethionine + 2-Oxo acid (R08626, EC 2.6.1.-). Catalysed by branched-chain amino acid aminotransferase: TM1040_2926, aminotransferase.
- 2-(4'-Methylthio)butylmalic acid <=> 3-(4'-Methylthio)butylmalic acid (R08628, EC 4.2.1.170). Catalysed by 3-isopropylmalate/(R)-2-methylmalate dehydratase large subunit: TM1040_2508.
- 2-(5'-Methylthio)pentylmalic acid <=> 3-(5'-Methylthio)pentylmalic acid (R08634, EC 4.2.1.170). Catalysed by 3-isopropylmalate/(R)-2-methylmalate dehydratase large subunit: TM1040_2508.
- 2-(6'-Methylthio)hexylmalic acid <=> 3-(6'-Methylthio)hexylmalic acid (R08641, EC 4.2.1.170). Catalysed by 3-isopropylmalate/(R)-2-methylmalate dehydratase large subunit: TM1040_2508.
- 2-(7'-Methylthio)heptylmalic acid <=> 3-(7'-Methylthio)heptylmalic acid (R08645, EC 4.2.1.170). Catalysed by 3-isopropylmalate/(R)-2-methylmalate dehydratase large subunit: TM1040_2508.

The pathway described above: 2-Oxocarboxylic acid metabolism - Ruegeria sp. TM1040
KEGG pathway sit01210
Class: Pathway map

[Modules complete in this genome]
- Valine/isoleucine biosynthesis, pyruvate => valine / 2-oxobutanoate => isoleucine (M00019)
- Ornithine biosynthesis, glutamate => ornithine (M00028)
- Ectoine biosynthesis, aspartate => ectoine (M00033)
- Citrate cycle, first carbon oxidation, oxaloacetate => 2-oxoglutarate (M00010)
- Citrate cycle, second carbon oxidation, 2-oxoglutarate => oxaloacetate (M00011)
- Leucine biosynthesis, 2-oxoisovalerate => 2-oxoisocaproate (M00432)
- Pyruvate oxidation, pyruvate => acetyl-CoA (M00307)
